Lysine biosynthesis in Rhizobium leguminosarum bv trifolii WSM2304
Subsystem of EMBL GEMs Rhizobium leguminosarum bv trifolii WSM2304, a genome-scale metabolic model of Rhizobium leguminosarum bv trifolii WSM2304. It holds 3 reactions and 2 genes.
The model file names no subsystems; reactions are grouped by the subsystem or pathway that their identifiers have in BiGG, VMH, KEGG or MetaCyc, so a group may be only a fragment of its pathway.

1. L-2,3,4,5-tetrahydrodipicolinate N2-acetyltransferase (THPAT), EC 2.3.1.89
   Acetyl-CoA + H2O + 2,3,4,5-Tetrahydrodipicolinate => CoA + N-Acetyl-L-2-amino-6-oxopimelate  (cytosol)
   Genes: WP_012556124.1

2. E N-acetyl-L,L-diaminopimelate aminotransferase (ADAPAT), EC 2.6.1.-
   L-Glutamate + N-Acetyl-L-2-amino-6-oxopimelate <=> 2-Oxoglutarate + N6-Acetyl-LL-2,6-diaminoheptanedioate  (cytosol)
   Genes: WP_012556502.1

3. N-acetyl-L,L-diaminopimelate deacetylase (DAPDA), EC 3.5.1.47
   H2O + N6-Acetyl-LL-2,6-diaminoheptanedioate <=> LL-2,6-Diaminoheptanedioate + Acetate  (cytosol)